Pathway: Sulfur relay system - Yersinia hibernica LC20
KEGG pathway yel04122
Organism: Yersinia hibernica LC20 (Prokaryotes > Bacteria > Enterobacteria > Yersinia)
Projected from a reference pathway through KEGG orthologs, so not all of it need apply to this organism.
Only part of this genome's gene assignments is listed here.
Class: Genetic Information Processing > Folding, sorting and degradation

[Interactions and regulation (reference wiring, genes placed by orthology)]
LC20_04110 [iscS] activates LC20_01855 [TST]/LC20_03974 [TST].
LC20_04110 [iscS] activates moeB/LC20_04864 [moeZR].
LC20_03391 [tusE] activates mnmA by binding.
LC20_04110 [iscS] activates LC20_01361 [thiI].
LC20_01361 [thiI] binds LC20_04937 [thiF].

[Genes]
mnmA (LC20_03309): tRNA 2-thiouridine(34) synthase MnmA [K00566; EC 2.8.1.13]
LC20_01855: 3-mercaptopyruvate sulfurtransferase [K01011; EC 2.8.1.1, 2.8.1.2]
LC20_03974: rhodanese-like domain-containing protein [K01011; EC 2.8.1.1, 2.8.1.2]
LC20_04937: molybdopterin-synthase adenylyltransferase MoeB [K03148; EC 2.7.7.73]
LC20_01361: tRNA 4-thiouridine(8) synthase ThiI [K03151; EC 2.8.1.4]
LC20_01796: molybdopterin synthase catalytic subunit MoaE [K03635; EC 2.8.1.12]
moaC (LC20_01794): cyclic pyranopterin monophosphate synthase MoaC [K03637; EC 4.6.1.17]
LC20_01793: GTP 3',8-cyclase MoaA [K03639; EC 4.1.99.22]
LC20_04574: molybdopterin adenylyltransferase [K03831; EC 2.7.7.75]
LC20_04110: IscS subfamily cysteine desulfurase [K04487; EC 2.8.1.7]
LC20_03391: sulfurtransferase TusE [K11179; EC 2.8.1.-]
moeB (LC20_01905): molybdopterin-synthase adenylyltransferase MoeB [K21029; EC 2.7.7.80]
LC20_04864: molybdopterin biosynthesis protein [K21147; EC 2.7.7.80, 2.7.7.-, 2.8.1.11, 2.8.1.-]
